Model Exported from COBRA Toolbox (emilpaulitz/PCM): Water-water cycle (part 40 of 57)
Organism: an organism or community that the file does not name
1323 reactions and 61 genes.

916. photosystem II, EC 1.10.3.9
   2 H2O, water [chloroplast] + 4 H+, proton [chloroplast] + 4 Photon [chloroplast] + 2 Plastoquinone-9 [chloroplast] + 0.00847227 prot_G00279 [chloroplast] + 0.0043989 prot_G00287 [chloroplast] + 0.00585607 prot_G00307 [chloroplast] + 0.00411388 prot_G00566 [chloroplast] + 0.00354605 prot_G00567 [chloroplast] + 0.00863284 prot_G00585 [chloroplast] + 0.00334461 prot_G00915 [chloroplast] + 0.00721216 prot_G01119 [chloroplast] + 0.0106272 prot_G01304 [chloroplast] + 0.00340117 prot_G01583 [chloroplast] + 0.0170967 prot_G01604 [chloroplast] + 0.0118793 prot_G01641 [chloroplast] + 0.00884852 prot_G01678 [chloroplast] + 0.0266649 prot_G01705 [chloroplast] + 0.00342562 prot_P56779 [chloroplast] + 0.00150243 prot_P56781 [chloroplast] + 0.0025454 prot_P56782 [chloroplast] + 0.00239724 prot_P56790 [chloroplast] + 0.00163125 prot_P60129 [chloroplast] + 0.00139477 prot_P61839 [chloroplast] + 0.00161446 prot_P62095 [chloroplast] + 0.00152104 prot_P62100 [chloroplast] + 0.00138054 prot_P62109 [chloroplast] + 0.00172321 prot_P62113 [chloroplast] → O2, oxygen [chloroplast] + 4 H+, proton [thylakoidLumen] + 2 Plastoquinol-9 [chloroplast]
   Genes: ATTaz_0_CG10050 and ATTaz_0_CG10250 and ATTaz_0_CG10360 and ATTaz_0_CG10850 and ATTaz_0_CG11080 and ATTaz_0_1G42060 and ATTaz_0_1G59500 and ATTaz_0_1G70150 and ATTaz_0_2G13910 and ATTaz_0_2G29660 and ATTaz_0_2G29860 and ATTaz_0_3G30370 and ATTaz_0_4G28460 and ATTaz_0_5G64940 and AtCg00070 and AtCg00080 and AtCg00220 and AtCg00300 and AtCg00550 and AtCg00560 and AtCg00570 and AtCg00580 and AtCg00690 and AtCg00700

917. photosystem II, EC 1.10.3.9
   2 H2O, water [chloroplast] + 4 H+, proton [chloroplast] + 4 Photon [chloroplast] + 2 Plastoquinone-9 [chloroplast] + 0.00847227 prot_G00279 [chloroplast] + 0.0043989 prot_G00287 [chloroplast] + 0.00585607 prot_G00307 [chloroplast] + 0.00411388 prot_G00566 [chloroplast] + 0.00354605 prot_G00567 [chloroplast] + 0.00863284 prot_G00585 [chloroplast] + 0.0105903 prot_G00714 [chloroplast] + 0.00334461 prot_G00915 [chloroplast] + 0.00721216 prot_G01119 [chloroplast] + 0.00340117 prot_G01583 [chloroplast] + 0.0118793 prot_G01643 [chloroplast] + 0.0266649 prot_G01705 [chloroplast] + 0.0170967 prot_G01706 [chloroplast] + 0.0114665 prot_G01724 [chloroplast] + 0.00342562 prot_P56779 [chloroplast] + 0.00150243 prot_P56781 [chloroplast] + 0.0025454 prot_P56782 [chloroplast] + 0.00239724 prot_P56790 [chloroplast] + 0.00163125 prot_P60129 [chloroplast] + 0.00139477 prot_P61839 [chloroplast] + 0.00161446 prot_P62095 [chloroplast] + 0.00152104 prot_P62100 [chloroplast] + 0.00138054 prot_P62109 [chloroplast] + 0.00172321 prot_P62113 [chloroplast] → O2, oxygen [chloroplast] + 4 H+, proton [thylakoidLumen] + 2 Plastoquinol-9 [chloroplast]
   Genes: ATTaz_0_CG10310 and ATTaz_0_CG10360 and ATTaz_0_CG10990 and ATTaz_0_CG11080 and ATTaz_0_CG11200 and ATTaz_0_1G42060 and ATTaz_0_1G59500 and ATTaz_0_1G70150 and ATTaz_0_2G13910 and ATTaz_0_2G29660 and ATTaz_0_2G29860 and ATTaz_0_3G30370 and ATTaz_0_3G46400 and ATTaz_0_4G28460 and AtCg00070 and AtCg00080 and AtCg00220 and AtCg00300 and AtCg00550 and AtCg00560 and AtCg00570 and AtCg00580 and AtCg00690 and AtCg00700

918. photosystem II, EC 1.10.3.9
   2 H2O, water [chloroplast] + 4 H+, proton [chloroplast] + 4 Photon [chloroplast] + 2 Plastoquinone-9 [chloroplast] + 0.00847227 prot_G00279 [chloroplast] + 0.0043989 prot_G00287 [chloroplast] + 0.00585607 prot_G00307 [chloroplast] + 0.00411388 prot_G00566 [chloroplast] + 0.00354605 prot_G00567 [chloroplast] + 0.00863284 prot_G00585 [chloroplast] + 0.0105903 prot_G00714 [chloroplast] + 0.00334461 prot_G00915 [chloroplast] + 0.00721216 prot_G01119 [chloroplast] + 0.00340117 prot_G01583 [chloroplast] + 0.0118793 prot_G01643 [chloroplast] + 0.00884852 prot_G01678 [chloroplast] + 0.0266649 prot_G01705 [chloroplast] + 0.0170967 prot_G01706 [chloroplast] + 0.00342562 prot_P56779 [chloroplast] + 0.00150243 prot_P56781 [chloroplast] + 0.0025454 prot_P56782 [chloroplast] + 0.00239724 prot_P56790 [chloroplast] + 0.00163125 prot_P60129 [chloroplast] + 0.00139477 prot_P61839 [chloroplast] + 0.00161446 prot_P62095 [chloroplast] + 0.00152104 prot_P62100 [chloroplast] + 0.00138054 prot_P62109 [chloroplast] + 0.00172321 prot_P62113 [chloroplast] → O2, oxygen [chloroplast] + 4 H+, proton [thylakoidLumen] + 2 Plastoquinol-9 [chloroplast]
   Genes: ATTaz_0_CG10250 and ATTaz_0_CG10360 and ATTaz_0_CG10990 and ATTaz_0_CG11080 and ATTaz_0_CG11200 and ATTaz_0_1G42060 and ATTaz_0_1G59500 and ATTaz_0_1G70150 and ATTaz_0_2G13910 and ATTaz_0_2G29660 and ATTaz_0_2G29860 and ATTaz_0_3G30370 and ATTaz_0_3G46400 and ATTaz_0_4G28460 and AtCg00070 and AtCg00080 and AtCg00220 and AtCg00300 and AtCg00550 and AtCg00560 and AtCg00570 and AtCg00580 and AtCg00690 and AtCg00700

919. photosystem II, EC 1.10.3.9
   2 H2O, water [chloroplast] + 4 H+, proton [chloroplast] + 4 Photon [chloroplast] + 2 Plastoquinone-9 [chloroplast] + 0.00847227 prot_G00279 [chloroplast] + 0.0043989 prot_G00287 [chloroplast] + 0.00585607 prot_G00307 [chloroplast] + 0.00411388 prot_G00566 [chloroplast] + 0.00354605 prot_G00567 [chloroplast] + 0.00863284 prot_G00585 [chloroplast] + 0.0105903 prot_G00714 [chloroplast] + 0.00334461 prot_G00915 [chloroplast] + 0.00721216 prot_G01119 [chloroplast] + 0.0118793 prot_G01643 [chloroplast] + 0.00340117 prot_G01683 [chloroplast] + 0.0266649 prot_G01705 [chloroplast] + 0.0170967 prot_G01706 [chloroplast] + 0.0114665 prot_G01724 [chloroplast] + 0.00342562 prot_P56779 [chloroplast] + 0.00150243 prot_P56781 [chloroplast] + 0.0025454 prot_P56782 [chloroplast] + 0.00239724 prot_P56790 [chloroplast] + 0.00163125 prot_P60129 [chloroplast] + 0.00139477 prot_P61839 [chloroplast] + 0.00161446 prot_P62095 [chloroplast] + 0.00152104 prot_P62100 [chloroplast] + 0.00138054 prot_P62109 [chloroplast] + 0.00172321 prot_P62113 [chloroplast] → O2, oxygen [chloroplast] + 4 H+, proton [thylakoidLumen] + 2 Plastoquinol-9 [chloroplast]
   Genes: ATTaz_0_CG10310 and ATTaz_0_CG10360 and ATTaz_0_CG10990 and ATTaz_0_CG11000 and ATTaz_0_CG11200 and ATTaz_0_1G42060 and ATTaz_0_1G59500 and ATTaz_0_1G70150 and ATTaz_0_2G13910 and ATTaz_0_2G29660 and ATTaz_0_2G29860 and ATTaz_0_3G30370 and ATTaz_0_3G46400 and ATTaz_0_4G28460 and AtCg00070 and AtCg00080 and AtCg00220 and AtCg00300 and AtCg00550 and AtCg00560 and AtCg00570 and AtCg00580 and AtCg00690 and AtCg00700

920. photosystem II, EC 1.10.3.9
   2 H2O, water [chloroplast] + 4 H+, proton [chloroplast] + 4 Photon [chloroplast] + 2 Plastoquinone-9 [chloroplast] + 0.00847227 prot_G00279 [chloroplast] + 0.0043989 prot_G00287 [chloroplast] + 0.00585607 prot_G00307 [chloroplast] + 0.00411388 prot_G00566 [chloroplast] + 0.00354605 prot_G00567 [chloroplast] + 0.00863284 prot_G00585 [chloroplast] + 0.0105903 prot_G00714 [chloroplast] + 0.00334461 prot_G00915 [chloroplast] + 0.00721216 prot_G01119 [chloroplast] + 0.00340117 prot_G01583 [chloroplast] + 0.0170967 prot_G01604 [chloroplast] + 0.0118793 prot_G01643 [chloroplast] + 0.0266649 prot_G01705 [chloroplast] + 0.0114665 prot_G01724 [chloroplast] + 0.00342562 prot_P56779 [chloroplast] + 0.00150243 prot_P56781 [chloroplast] + 0.0025454 prot_P56782 [chloroplast] + 0.00239724 prot_P56790 [chloroplast] + 0.00163125 prot_P60129 [chloroplast] + 0.00139477 prot_P61839 [chloroplast] + 0.00161446 prot_P62095 [chloroplast] + 0.00152104 prot_P62100 [chloroplast] + 0.00138054 prot_P62109 [chloroplast] + 0.00172321 prot_P62113 [chloroplast] → O2, oxygen [chloroplast] + 4 H+, proton [thylakoidLumen] + 2 Plastoquinol-9 [chloroplast]
   Genes: ATTaz_0_CG10310 and ATTaz_0_CG10360 and ATTaz_0_CG10850 and ATTaz_0_CG11080 and ATTaz_0_CG11200 and ATTaz_0_1G42060 and ATTaz_0_1G59500 and ATTaz_0_1G70150 and ATTaz_0_2G13910 and ATTaz_0_2G29660 and ATTaz_0_2G29860 and ATTaz_0_3G30370 and ATTaz_0_3G46400 and ATTaz_0_4G28460 and AtCg00070 and AtCg00080 and AtCg00220 and AtCg00300 and AtCg00550 and AtCg00560 and AtCg00570 and AtCg00580 and AtCg00690 and AtCg00700

921. photosystem II, EC 1.10.3.9
   2 H2O, water [chloroplast] + 4 H+, proton [chloroplast] + 4 Photon [chloroplast] + 2 Plastoquinone-9 [chloroplast] + 0.00847227 prot_G00279 [chloroplast] + 0.0043989 prot_G00287 [chloroplast] + 0.00585607 prot_G00307 [chloroplast] + 0.00411388 prot_G00566 [chloroplast] + 0.00354605 prot_G00567 [chloroplast] + 0.00863284 prot_G00585 [chloroplast] + 0.0105903 prot_G00714 [chloroplast] + 0.00334461 prot_G00915 [chloroplast] + 0.00721216 prot_G01119 [chloroplast] + 0.0118793 prot_G01643 [chloroplast] + 0.00884852 prot_G01678 [chloroplast] + 0.00340117 prot_G01683 [chloroplast] + 0.0266649 prot_G01705 [chloroplast] + 0.0170967 prot_G01706 [chloroplast] + 0.00342562 prot_P56779 [chloroplast] + 0.00150243 prot_P56781 [chloroplast] + 0.0025454 prot_P56782 [chloroplast] + 0.00239724 prot_P56790 [chloroplast] + 0.00163125 prot_P60129 [chloroplast] + 0.00139477 prot_P61839 [chloroplast] + 0.00161446 prot_P62095 [chloroplast] + 0.00152104 prot_P62100 [chloroplast] + 0.00138054 prot_P62109 [chloroplast] + 0.00172321 prot_P62113 [chloroplast] → O2, oxygen [chloroplast] + 4 H+, proton [thylakoidLumen] + 2 Plastoquinol-9 [chloroplast]
   Genes: ATTaz_0_CG10250 and ATTaz_0_CG10360 and ATTaz_0_CG10990 and ATTaz_0_CG11000 and ATTaz_0_CG11200 and ATTaz_0_1G42060 and ATTaz_0_1G59500 and ATTaz_0_1G70150 and ATTaz_0_2G13910 and ATTaz_0_2G29660 and ATTaz_0_2G29860 and ATTaz_0_3G30370 and ATTaz_0_3G46400 and ATTaz_0_4G28460 and AtCg00070 and AtCg00080 and AtCg00220 and AtCg00300 and AtCg00550 and AtCg00560 and AtCg00570 and AtCg00580 and AtCg00690 and AtCg00700

922. photosystem II, EC 1.10.3.9
   2 H2O, water [chloroplast] + 4 H+, proton [chloroplast] + 4 Photon [chloroplast] + 2 Plastoquinone-9 [chloroplast] + 0.00847227 prot_G00279 [chloroplast] + 0.0043989 prot_G00287 [chloroplast] + 0.00585607 prot_G00307 [chloroplast] + 0.00411388 prot_G00566 [chloroplast] + 0.00354605 prot_G00567 [chloroplast] + 0.00863284 prot_G00585 [chloroplast] + 0.0105903 prot_G00714 [chloroplast] + 0.00334461 prot_G00915 [chloroplast] + 0.00721216 prot_G01119 [chloroplast] + 0.00340117 prot_G01583 [chloroplast] + 0.0170967 prot_G01604 [chloroplast] + 0.0118793 prot_G01643 [chloroplast] + 0.00884852 prot_G01678 [chloroplast] + 0.0266649 prot_G01705 [chloroplast] + 0.00342562 prot_P56779 [chloroplast] + 0.00150243 prot_P56781 [chloroplast] + 0.0025454 prot_P56782 [chloroplast] + 0.00239724 prot_P56790 [chloroplast] + 0.00163125 prot_P60129 [chloroplast] + 0.00139477 prot_P61839 [chloroplast] + 0.00161446 prot_P62095 [chloroplast] + 0.00152104 prot_P62100 [chloroplast] + 0.00138054 prot_P62109 [chloroplast] + 0.00172321 prot_P62113 [chloroplast] → O2, oxygen [chloroplast] + 4 H+, proton [thylakoidLumen] + 2 Plastoquinol-9 [chloroplast]
   Genes: ATTaz_0_CG10250 and ATTaz_0_CG10360 and ATTaz_0_CG10850 and ATTaz_0_CG11080 and ATTaz_0_CG11200 and ATTaz_0_1G42060 and ATTaz_0_1G59500 and ATTaz_0_1G70150 and ATTaz_0_2G13910 and ATTaz_0_2G29660 and ATTaz_0_2G29860 and ATTaz_0_3G30370 and ATTaz_0_3G46400 and ATTaz_0_4G28460 and AtCg00070 and AtCg00080 and AtCg00220 and AtCg00300 and AtCg00550 and AtCg00560 and AtCg00570 and AtCg00580 and AtCg00690 and AtCg00700

923. photosystem II, EC 1.10.3.9
   2 H2O, water [chloroplast] + 4 H+, proton [chloroplast] + 4 Photon [chloroplast] + 2 Plastoquinone-9 [chloroplast] + 0.00847227 prot_G00279 [chloroplast] + 0.0043989 prot_G00287 [chloroplast] + 0.00585607 prot_G00307 [chloroplast] + 0.00411388 prot_G00566 [chloroplast] + 0.00354605 prot_G00567 [chloroplast] + 0.00863284 prot_G00585 [chloroplast] + 0.0105903 prot_G00714 [chloroplast] + 0.00334461 prot_G00915 [chloroplast] + 0.00721216 prot_G01119 [chloroplast] + 0.0118793 prot_G01643 [chloroplast] + 0.00340117 prot_G01676 [chloroplast] + 0.0266649 prot_G01705 [chloroplast] + 0.0170967 prot_G01706 [chloroplast] + 0.0114665 prot_G01724 [chloroplast] + 0.00342562 prot_P56779 [chloroplast] + 0.00150243 prot_P56781 [chloroplast] + 0.0025454 prot_P56782 [chloroplast] + 0.00239724 prot_P56790 [chloroplast] + 0.00163125 prot_P60129 [chloroplast] + 0.00139477 prot_P61839 [chloroplast] + 0.00161446 prot_P62095 [chloroplast] + 0.00152104 prot_P62100 [chloroplast] + 0.00138054 prot_P62109 [chloroplast] + 0.00172321 prot_P62113 [chloroplast] → O2, oxygen [chloroplast] + 4 H+, proton [thylakoidLumen] + 2 Plastoquinol-9 [chloroplast]
   Genes: ATTaz_0_CG10310 and ATTaz_0_CG10360 and ATTaz_0_CG10860 and ATTaz_0_CG10990 and ATTaz_0_CG11200 and ATTaz_0_1G42060 and ATTaz_0_1G59500 and ATTaz_0_1G70150 and ATTaz_0_2G13910 and ATTaz_0_2G29660 and ATTaz_0_2G29860 and ATTaz_0_3G30370 and ATTaz_0_3G46400 and ATTaz_0_4G28460 and AtCg00070 and AtCg00080 and AtCg00220 and AtCg00300 and AtCg00550 and AtCg00560 and AtCg00570 and AtCg00580 and AtCg00690 and AtCg00700

924. photosystem II, EC 1.10.3.9
   2 H2O, water [chloroplast] + 4 H+, proton [chloroplast] + 4 Photon [chloroplast] + 2 Plastoquinone-9 [chloroplast] + 0.00847227 prot_G00279 [chloroplast] + 0.0043989 prot_G00287 [chloroplast] + 0.00585607 prot_G00307 [chloroplast] + 0.00411388 prot_G00566 [chloroplast] + 0.00354605 prot_G00567 [chloroplast] + 0.00863284 prot_G00585 [chloroplast] + 0.0105903 prot_G00714 [chloroplast] + 0.00334461 prot_G00915 [chloroplast] + 0.00721216 prot_G01119 [chloroplast] + 0.0170967 prot_G01604 [chloroplast] + 0.0118793 prot_G01643 [chloroplast] + 0.00340117 prot_G01683 [chloroplast] + 0.0266649 prot_G01705 [chloroplast] + 0.0114665 prot_G01724 [chloroplast] + 0.00342562 prot_P56779 [chloroplast] + 0.00150243 prot_P56781 [chloroplast] + 0.0025454 prot_P56782 [chloroplast] + 0.00239724 prot_P56790 [chloroplast] + 0.00163125 prot_P60129 [chloroplast] + 0.00139477 prot_P61839 [chloroplast] + 0.00161446 prot_P62095 [chloroplast] + 0.00152104 prot_P62100 [chloroplast] + 0.00138054 prot_P62109 [chloroplast] + 0.00172321 prot_P62113 [chloroplast] → O2, oxygen [chloroplast] + 4 H+, proton [thylakoidLumen] + 2 Plastoquinol-9 [chloroplast]
   Genes: ATTaz_0_CG10310 and ATTaz_0_CG10360 and ATTaz_0_CG10850 and ATTaz_0_CG11000 and ATTaz_0_CG11200 and ATTaz_0_1G42060 and ATTaz_0_1G59500 and ATTaz_0_1G70150 and ATTaz_0_2G13910 and ATTaz_0_2G29660 and ATTaz_0_2G29860 and ATTaz_0_3G30370 and ATTaz_0_3G46400 and ATTaz_0_4G28460 and AtCg00070 and AtCg00080 and AtCg00220 and AtCg00300 and AtCg00550 and AtCg00560 and AtCg00570 and AtCg00580 and AtCg00690 and AtCg00700

925. photosystem II, EC 1.10.3.9
   2 H2O, water [chloroplast] + 4 H+, proton [chloroplast] + 4 Photon [chloroplast] + 2 Plastoquinone-9 [chloroplast] + 0.00847227 prot_G00279 [chloroplast] + 0.0043989 prot_G00287 [chloroplast] + 0.00585607 prot_G00307 [chloroplast] + 0.00411388 prot_G00566 [chloroplast] + 0.00354605 prot_G00567 [chloroplast] + 0.00863284 prot_G00585 [chloroplast] + 0.0105903 prot_G00714 [chloroplast] + 0.00334461 prot_G00915 [chloroplast] + 0.00721216 prot_G01119 [chloroplast] + 0.0118793 prot_G01643 [chloroplast] + 0.00340117 prot_G01676 [chloroplast] + 0.00884852 prot_G01678 [chloroplast] + 0.0266649 prot_G01705 [chloroplast] + 0.0170967 prot_G01706 [chloroplast] + 0.00342562 prot_P56779 [chloroplast] + 0.00150243 prot_P56781 [chloroplast] + 0.0025454 prot_P56782 [chloroplast] + 0.00239724 prot_P56790 [chloroplast] + 0.00163125 prot_P60129 [chloroplast] + 0.00139477 prot_P61839 [chloroplast] + 0.00161446 prot_P62095 [chloroplast] + 0.00152104 prot_P62100 [chloroplast] + 0.00138054 prot_P62109 [chloroplast] + 0.00172321 prot_P62113 [chloroplast] → O2, oxygen [chloroplast] + 4 H+, proton [thylakoidLumen] + 2 Plastoquinol-9 [chloroplast]
   Genes: ATTaz_0_CG10250 and ATTaz_0_CG10360 and ATTaz_0_CG10860 and ATTaz_0_CG10990 and ATTaz_0_CG11200 and ATTaz_0_1G42060 and ATTaz_0_1G59500 and ATTaz_0_1G70150 and ATTaz_0_2G13910 and ATTaz_0_2G29660 and ATTaz_0_2G29860 and ATTaz_0_3G30370 and ATTaz_0_3G46400 and ATTaz_0_4G28460 and AtCg00070 and AtCg00080 and AtCg00220 and AtCg00300 and AtCg00550 and AtCg00560 and AtCg00570 and AtCg00580 and AtCg00690 and AtCg00700

926. photosystem II, EC 1.10.3.9
   2 H2O, water [chloroplast] + 4 H+, proton [chloroplast] + 4 Photon [chloroplast] + 2 Plastoquinone-9 [chloroplast] + 0.00847227 prot_G00279 [chloroplast] + 0.0043989 prot_G00287 [chloroplast] + 0.00585607 prot_G00307 [chloroplast] + 0.00411388 prot_G00566 [chloroplast] + 0.00354605 prot_G00567 [chloroplast] + 0.00863284 prot_G00585 [chloroplast] + 0.0105903 prot_G00714 [chloroplast] + 0.00334461 prot_G00915 [chloroplast] + 0.00721216 prot_G01119 [chloroplast] + 0.0170967 prot_G01604 [chloroplast] + 0.0118793 prot_G01643 [chloroplast] + 0.00884852 prot_G01678 [chloroplast] + 0.00340117 prot_G01683 [chloroplast] + 0.0266649 prot_G01705 [chloroplast] + 0.00342562 prot_P56779 [chloroplast] + 0.00150243 prot_P56781 [chloroplast] + 0.0025454 prot_P56782 [chloroplast] + 0.00239724 prot_P56790 [chloroplast] + 0.00163125 prot_P60129 [chloroplast] + 0.00139477 prot_P61839 [chloroplast] + 0.00161446 prot_P62095 [chloroplast] + 0.00152104 prot_P62100 [chloroplast] + 0.00138054 prot_P62109 [chloroplast] + 0.00172321 prot_P62113 [chloroplast] → O2, oxygen [chloroplast] + 4 H+, proton [thylakoidLumen] + 2 Plastoquinol-9 [chloroplast]
   Genes: ATTaz_0_CG10250 and ATTaz_0_CG10360 and ATTaz_0_CG10850 and ATTaz_0_CG11000 and ATTaz_0_CG11200 and ATTaz_0_1G42060 and ATTaz_0_1G59500 and ATTaz_0_1G70150 and ATTaz_0_2G13910 and ATTaz_0_2G29660 and ATTaz_0_2G29860 and ATTaz_0_3G30370 and ATTaz_0_3G46400 and ATTaz_0_4G28460 and AtCg00070 and AtCg00080 and AtCg00220 and AtCg00300 and AtCg00550 and AtCg00560 and AtCg00570 and AtCg00580 and AtCg00690 and AtCg00700

927. photosystem II, EC 1.10.3.9
   2 H2O, water [chloroplast] + 4 H+, proton [chloroplast] + 4 Photon [chloroplast] + 2 Plastoquinone-9 [chloroplast] + 0.00847227 prot_G00279 [chloroplast] + 0.0043989 prot_G00287 [chloroplast] + 0.00585607 prot_G00307 [chloroplast] + 0.00411388 prot_G00566 [chloroplast] + 0.00354605 prot_G00567 [chloroplast] + 0.00863284 prot_G00585 [chloroplast] + 0.00334461 prot_G00915 [chloroplast] + 0.00721216 prot_G01119 [chloroplast] + 0.0106272 prot_G01304 [chloroplast] + 0.00340117 prot_G01583 [chloroplast] + 0.0170967 prot_G01589 [chloroplast] + 0.011025 prot_G01648 [chloroplast] + 0.00884852 prot_G01678 [chloroplast] + 0.0266649 prot_G01705 [chloroplast] + 0.00342562 prot_P56779 [chloroplast] + 0.00150243 prot_P56781 [chloroplast] + 0.0025454 prot_P56782 [chloroplast] + 0.00239724 prot_P56790 [chloroplast] + 0.00163125 prot_P60129 [chloroplast] + 0.00139477 prot_P61839 [chloroplast] + 0.00161446 prot_P62095 [chloroplast] + 0.00152104 prot_P62100 [chloroplast] + 0.00138054 prot_P62109 [chloroplast] + 0.00172321 prot_P62113 [chloroplast] → O2, oxygen [chloroplast] + 4 H+, proton [thylakoidLumen] + 2 Plastoquinol-9 [chloroplast]
   Genes: ATTaz_0_CG10190 and ATTaz_0_CG10250 and ATTaz_0_CG10360 and ATTaz_0_CG10700 and ATTaz_0_CG11080 and ATTaz_0_1G42060 and ATTaz_0_1G59500 and ATTaz_0_1G70150 and ATTaz_0_2G13910 and ATTaz_0_2G29660 and ATTaz_0_2G29860 and ATTaz_0_3G30370 and ATTaz_0_4G28460 and ATTaz_0_5G64940 and AtCg00070 and AtCg00080 and AtCg00220 and AtCg00300 and AtCg00550 and AtCg00560 and AtCg00570 and AtCg00580 and AtCg00690 and AtCg00700

928. photosystem II, EC 1.10.3.9
   2 H2O, water [chloroplast] + 4 H+, proton [chloroplast] + 4 Photon [chloroplast] + 2 Plastoquinone-9 [chloroplast] + 0.00847227 prot_G00279 [chloroplast] + 0.0043989 prot_G00287 [chloroplast] + 0.00585607 prot_G00307 [chloroplast] + 0.00411388 prot_G00566 [chloroplast] + 0.00354605 prot_G00567 [chloroplast] + 0.00863284 prot_G00585 [chloroplast] + 0.0105903 prot_G00714 [chloroplast] + 0.00334461 prot_G00915 [chloroplast] + 0.00721216 prot_G01119 [chloroplast] + 0.00340117 prot_G01583 [chloroplast] + 0.0170967 prot_G01589 [chloroplast] + 0.0118793 prot_G01643 [chloroplast] + 0.0266649 prot_G01705 [chloroplast] + 0.0114665 prot_G01724 [chloroplast] + 0.00342562 prot_P56779 [chloroplast] + 0.00150243 prot_P56781 [chloroplast] + 0.0025454 prot_P56782 [chloroplast] + 0.00239724 prot_P56790 [chloroplast] + 0.00163125 prot_P60129 [chloroplast] + 0.00139477 prot_P61839 [chloroplast] + 0.00161446 prot_P62095 [chloroplast] + 0.00152104 prot_P62100 [chloroplast] + 0.00138054 prot_P62109 [chloroplast] + 0.00172321 prot_P62113 [chloroplast] → O2, oxygen [chloroplast] + 4 H+, proton [thylakoidLumen] + 2 Plastoquinol-9 [chloroplast]
   Genes: ATTaz_0_CG10310 and ATTaz_0_CG10360 and ATTaz_0_CG10700 and ATTaz_0_CG11080 and ATTaz_0_CG11200 and ATTaz_0_1G42060 and ATTaz_0_1G59500 and ATTaz_0_1G70150 and ATTaz_0_2G13910 and ATTaz_0_2G29660 and ATTaz_0_2G29860 and ATTaz_0_3G30370 and ATTaz_0_3G46400 and ATTaz_0_4G28460 and AtCg00070 and AtCg00080 and AtCg00220 and AtCg00300 and AtCg00550 and AtCg00560 and AtCg00570 and AtCg00580 and AtCg00690 and AtCg00700

929. photosystem II, EC 1.10.3.9
   2 H2O, water [chloroplast] + 4 H+, proton [chloroplast] + 4 Photon [chloroplast] + 2 Plastoquinone-9 [chloroplast] + 0.00847227 prot_G00279 [chloroplast] + 0.0043989 prot_G00287 [chloroplast] + 0.00585607 prot_G00307 [chloroplast] + 0.00411388 prot_G00566 [chloroplast] + 0.00354605 prot_G00567 [chloroplast] + 0.00863284 prot_G00585 [chloroplast] + 0.0105903 prot_G00714 [chloroplast] + 0.00334461 prot_G00915 [chloroplast] + 0.00721216 prot_G01119 [chloroplast] + 0.00340117 prot_G01583 [chloroplast] + 0.0170967 prot_G01589 [chloroplast] + 0.0118793 prot_G01643 [chloroplast] + 0.00884852 prot_G01678 [chloroplast] + 0.0266649 prot_G01705 [chloroplast] + 0.00342562 prot_P56779 [chloroplast] + 0.00150243 prot_P56781 [chloroplast] + 0.0025454 prot_P56782 [chloroplast] + 0.00239724 prot_P56790 [chloroplast] + 0.00163125 prot_P60129 [chloroplast] + 0.00139477 prot_P61839 [chloroplast] + 0.00161446 prot_P62095 [chloroplast] + 0.00152104 prot_P62100 [chloroplast] + 0.00138054 prot_P62109 [chloroplast] + 0.00172321 prot_P62113 [chloroplast] → O2, oxygen [chloroplast] + 4 H+, proton [thylakoidLumen] + 2 Plastoquinol-9 [chloroplast]
   Genes: ATTaz_0_CG10250 and ATTaz_0_CG10360 and ATTaz_0_CG10700 and ATTaz_0_CG11080 and ATTaz_0_CG11200 and ATTaz_0_1G42060 and ATTaz_0_1G59500 and ATTaz_0_1G70150 and ATTaz_0_2G13910 and ATTaz_0_2G29660 and ATTaz_0_2G29860 and ATTaz_0_3G30370 and ATTaz_0_3G46400 and ATTaz_0_4G28460 and AtCg00070 and AtCg00080 and AtCg00220 and AtCg00300 and AtCg00550 and AtCg00560 and AtCg00570 and AtCg00580 and AtCg00690 and AtCg00700

930. photosystem II, EC 1.10.3.9
   2 H2O, water [chloroplast] + 4 H+, proton [chloroplast] + 4 Photon [chloroplast] + 2 Plastoquinone-9 [chloroplast] + 0.00847227 prot_G00279 [chloroplast] + 0.0043989 prot_G00287 [chloroplast] + 0.00585607 prot_G00307 [chloroplast] + 0.00411388 prot_G00566 [chloroplast] + 0.00354605 prot_G00567 [chloroplast] + 0.00863284 prot_G00585 [chloroplast] + 0.0105903 prot_G00714 [chloroplast] + 0.00334461 prot_G00915 [chloroplast] + 0.00721216 prot_G01119 [chloroplast] + 0.0170967 prot_G01604 [chloroplast] + 0.0118793 prot_G01643 [chloroplast] + 0.00340117 prot_G01676 [chloroplast] + 0.0266649 prot_G01705 [chloroplast] + 0.0114665 prot_G01724 [chloroplast] + 0.00342562 prot_P56779 [chloroplast] + 0.00150243 prot_P56781 [chloroplast] + 0.0025454 prot_P56782 [chloroplast] + 0.00239724 prot_P56790 [chloroplast] + 0.00163125 prot_P60129 [chloroplast] + 0.00139477 prot_P61839 [chloroplast] + 0.00161446 prot_P62095 [chloroplast] + 0.00152104 prot_P62100 [chloroplast] + 0.00138054 prot_P62109 [chloroplast] + 0.00172321 prot_P62113 [chloroplast] → O2, oxygen [chloroplast] + 4 H+, proton [thylakoidLumen] + 2 Plastoquinol-9 [chloroplast]
   Genes: ATTaz_0_CG10310 and ATTaz_0_CG10360 and ATTaz_0_CG10850 and ATTaz_0_CG10860 and ATTaz_0_CG11200 and ATTaz_0_1G42060 and ATTaz_0_1G59500 and ATTaz_0_1G70150 and ATTaz_0_2G13910 and ATTaz_0_2G29660 and ATTaz_0_2G29860 and ATTaz_0_3G30370 and ATTaz_0_3G46400 and ATTaz_0_4G28460 and AtCg00070 and AtCg00080 and AtCg00220 and AtCg00300 and AtCg00550 and AtCg00560 and AtCg00570 and AtCg00580 and AtCg00690 and AtCg00700

931. photosystem II, EC 1.10.3.9
   2 H2O, water [chloroplast] + 4 H+, proton [chloroplast] + 4 Photon [chloroplast] + 2 Plastoquinone-9 [chloroplast] + 0.00847227 prot_G00279 [chloroplast] + 0.0043989 prot_G00287 [chloroplast] + 0.00585607 prot_G00307 [chloroplast] + 0.00411388 prot_G00566 [chloroplast] + 0.00354605 prot_G00567 [chloroplast] + 0.00863284 prot_G00585 [chloroplast] + 0.0105903 prot_G00714 [chloroplast] + 0.00334461 prot_G00915 [chloroplast] + 0.00721216 prot_G01119 [chloroplast] + 0.00340117 prot_G01626 [chloroplast] + 0.0118793 prot_G01643 [chloroplast] + 0.0266649 prot_G01705 [chloroplast] + 0.0170967 prot_G01706 [chloroplast] + 0.0114665 prot_G01724 [chloroplast] + 0.00342562 prot_P56779 [chloroplast] + 0.00150243 prot_P56781 [chloroplast] + 0.0025454 prot_P56782 [chloroplast] + 0.00239724 prot_P56790 [chloroplast] + 0.00163125 prot_P60129 [chloroplast] + 0.00139477 prot_P61839 [chloroplast] + 0.00161446 prot_P62095 [chloroplast] + 0.00152104 prot_P62100 [chloroplast] + 0.00138054 prot_P62109 [chloroplast] + 0.00172321 prot_P62113 [chloroplast] → O2, oxygen [chloroplast] + 4 H+, proton [thylakoidLumen] + 2 Plastoquinol-9 [chloroplast]
   Genes: ATTaz_0_CG10310 and ATTaz_0_CG10360 and ATTaz_0_CG10710 and ATTaz_0_CG10990 and ATTaz_0_CG11200 and ATTaz_0_1G42060 and ATTaz_0_1G59500 and ATTaz_0_1G70150 and ATTaz_0_2G13910 and ATTaz_0_2G29660 and ATTaz_0_2G29860 and ATTaz_0_3G30370 and ATTaz_0_3G46400 and ATTaz_0_4G28460 and AtCg00070 and AtCg00080 and AtCg00220 and AtCg00300 and AtCg00550 and AtCg00560 and AtCg00570 and AtCg00580 and AtCg00690 and AtCg00700

932. photosystem II, EC 1.10.3.9
   2 H2O, water [chloroplast] + 4 H+, proton [chloroplast] + 4 Photon [chloroplast] + 2 Plastoquinone-9 [chloroplast] + 0.00847227 prot_G00279 [chloroplast] + 0.0043989 prot_G00287 [chloroplast] + 0.00585607 prot_G00307 [chloroplast] + 0.00411388 prot_G00566 [chloroplast] + 0.00354605 prot_G00567 [chloroplast] + 0.00863284 prot_G00585 [chloroplast] + 0.0105903 prot_G00714 [chloroplast] + 0.00334461 prot_G00915 [chloroplast] + 0.00721216 prot_G01119 [chloroplast] + 0.0170967 prot_G01589 [chloroplast] + 0.0118793 prot_G01643 [chloroplast] + 0.00340117 prot_G01683 [chloroplast] + 0.0266649 prot_G01705 [chloroplast] + 0.0114665 prot_G01724 [chloroplast] + 0.00342562 prot_P56779 [chloroplast] + 0.00150243 prot_P56781 [chloroplast] + 0.0025454 prot_P56782 [chloroplast] + 0.00239724 prot_P56790 [chloroplast] + 0.00163125 prot_P60129 [chloroplast] + 0.00139477 prot_P61839 [chloroplast] + 0.00161446 prot_P62095 [chloroplast] + 0.00152104 prot_P62100 [chloroplast] + 0.00138054 prot_P62109 [chloroplast] + 0.00172321 prot_P62113 [chloroplast] → O2, oxygen [chloroplast] + 4 H+, proton [thylakoidLumen] + 2 Plastoquinol-9 [chloroplast]
   Genes: ATTaz_0_CG10310 and ATTaz_0_CG10360 and ATTaz_0_CG10700 and ATTaz_0_CG11000 and ATTaz_0_CG11200 and ATTaz_0_1G42060 and ATTaz_0_1G59500 and ATTaz_0_1G70150 and ATTaz_0_2G13910 and ATTaz_0_2G29660 and ATTaz_0_2G29860 and ATTaz_0_3G30370 and ATTaz_0_3G46400 and ATTaz_0_4G28460 and AtCg00070 and AtCg00080 and AtCg00220 and AtCg00300 and AtCg00550 and AtCg00560 and AtCg00570 and AtCg00580 and AtCg00690 and AtCg00700

933. photosystem II, EC 1.10.3.9
   2 H2O, water [chloroplast] + 4 H+, proton [chloroplast] + 4 Photon [chloroplast] + 2 Plastoquinone-9 [chloroplast] + 0.00847227 prot_G00279 [chloroplast] + 0.0043989 prot_G00287 [chloroplast] + 0.00585607 prot_G00307 [chloroplast] + 0.00411388 prot_G00566 [chloroplast] + 0.00354605 prot_G00567 [chloroplast] + 0.00863284 prot_G00585 [chloroplast] + 0.0105903 prot_G00714 [chloroplast] + 0.00334461 prot_G00915 [chloroplast] + 0.00721216 prot_G01119 [chloroplast] + 0.0170967 prot_G01604 [chloroplast] + 0.0118793 prot_G01643 [chloroplast] + 0.00340117 prot_G01676 [chloroplast] + 0.00884852 prot_G01678 [chloroplast] + 0.0266649 prot_G01705 [chloroplast] + 0.00342562 prot_P56779 [chloroplast] + 0.00150243 prot_P56781 [chloroplast] + 0.0025454 prot_P56782 [chloroplast] + 0.00239724 prot_P56790 [chloroplast] + 0.00163125 prot_P60129 [chloroplast] + 0.00139477 prot_P61839 [chloroplast] + 0.00161446 prot_P62095 [chloroplast] + 0.00152104 prot_P62100 [chloroplast] + 0.00138054 prot_P62109 [chloroplast] + 0.00172321 prot_P62113 [chloroplast] → O2, oxygen [chloroplast] + 4 H+, proton [thylakoidLumen] + 2 Plastoquinol-9 [chloroplast]
   Genes: ATTaz_0_CG10250 and ATTaz_0_CG10360 and ATTaz_0_CG10850 and ATTaz_0_CG10860 and ATTaz_0_CG11200 and ATTaz_0_1G42060 and ATTaz_0_1G59500 and ATTaz_0_1G70150 and ATTaz_0_2G13910 and ATTaz_0_2G29660 and ATTaz_0_2G29860 and ATTaz_0_3G30370 and ATTaz_0_3G46400 and ATTaz_0_4G28460 and AtCg00070 and AtCg00080 and AtCg00220 and AtCg00300 and AtCg00550 and AtCg00560 and AtCg00570 and AtCg00580 and AtCg00690 and AtCg00700

934. photosystem II, EC 1.10.3.9
   2 H2O, water [chloroplast] + 4 H+, proton [chloroplast] + 4 Photon [chloroplast] + 2 Plastoquinone-9 [chloroplast] + 0.00847227 prot_G00279 [chloroplast] + 0.0043989 prot_G00287 [chloroplast] + 0.00585607 prot_G00307 [chloroplast] + 0.00411388 prot_G00566 [chloroplast] + 0.00354605 prot_G00567 [chloroplast] + 0.00863284 prot_G00585 [chloroplast] + 0.0105903 prot_G00714 [chloroplast] + 0.00334461 prot_G00915 [chloroplast] + 0.00721216 prot_G01119 [chloroplast] + 0.00340117 prot_G01583 [chloroplast] + 0.0170967 prot_G01597 [chloroplast] + 0.0118793 prot_G01643 [chloroplast] + 0.0266649 prot_G01705 [chloroplast] + 0.0114665 prot_G01724 [chloroplast] + 0.00342562 prot_P56779 [chloroplast] + 0.00150243 prot_P56781 [chloroplast] + 0.0025454 prot_P56782 [chloroplast] + 0.00239724 prot_P56790 [chloroplast] + 0.00163125 prot_P60129 [chloroplast] + 0.00139477 prot_P61839 [chloroplast] + 0.00161446 prot_P62095 [chloroplast] + 0.00152104 prot_P62100 [chloroplast] + 0.00138054 prot_P62109 [chloroplast] + 0.00172321 prot_P62113 [chloroplast] → O2, oxygen [chloroplast] + 4 H+, proton [thylakoidLumen] + 2 Plastoquinol-9 [chloroplast]
   Genes: ATTaz_0_CG10310 and ATTaz_0_CG10360 and ATTaz_0_CG10560 and ATTaz_0_CG11080 and ATTaz_0_CG11200 and ATTaz_0_1G42060 and ATTaz_0_1G59500 and ATTaz_0_1G70150 and ATTaz_0_2G13910 and ATTaz_0_2G29660 and ATTaz_0_2G29860 and ATTaz_0_3G30370 and ATTaz_0_3G46400 and ATTaz_0_4G28460 and AtCg00070 and AtCg00080 and AtCg00220 and AtCg00300 and AtCg00550 and AtCg00560 and AtCg00570 and AtCg00580 and AtCg00690 and AtCg00700

935. photosystem II, EC 1.10.3.9
   2 H2O, water [chloroplast] + 4 H+, proton [chloroplast] + 4 Photon [chloroplast] + 2 Plastoquinone-9 [chloroplast] + 0.00847227 prot_G00279 [chloroplast] + 0.0043989 prot_G00287 [chloroplast] + 0.00585607 prot_G00307 [chloroplast] + 0.00411388 prot_G00566 [chloroplast] + 0.00354605 prot_G00567 [chloroplast] + 0.00863284 prot_G00585 [chloroplast] + 0.0105903 prot_G00714 [chloroplast] + 0.00334461 prot_G00915 [chloroplast] + 0.00721216 prot_G01119 [chloroplast] + 0.00340117 prot_G01626 [chloroplast] + 0.0118793 prot_G01643 [chloroplast] + 0.00884852 prot_G01678 [chloroplast] + 0.0266649 prot_G01705 [chloroplast] + 0.0170967 prot_G01706 [chloroplast] + 0.00342562 prot_P56779 [chloroplast] + 0.00150243 prot_P56781 [chloroplast] + 0.0025454 prot_P56782 [chloroplast] + 0.00239724 prot_P56790 [chloroplast] + 0.00163125 prot_P60129 [chloroplast] + 0.00139477 prot_P61839 [chloroplast] + 0.00161446 prot_P62095 [chloroplast] + 0.00152104 prot_P62100 [chloroplast] + 0.00138054 prot_P62109 [chloroplast] + 0.00172321 prot_P62113 [chloroplast] → O2, oxygen [chloroplast] + 4 H+, proton [thylakoidLumen] + 2 Plastoquinol-9 [chloroplast]
   Genes: ATTaz_0_CG10250 and ATTaz_0_CG10360 and ATTaz_0_CG10710 and ATTaz_0_CG10990 and ATTaz_0_CG11200 and ATTaz_0_1G42060 and ATTaz_0_1G59500 and ATTaz_0_1G70150 and ATTaz_0_2G13910 and ATTaz_0_2G29660 and ATTaz_0_2G29860 and ATTaz_0_3G30370 and ATTaz_0_3G46400 and ATTaz_0_4G28460 and AtCg00070 and AtCg00080 and AtCg00220 and AtCg00300 and AtCg00550 and AtCg00560 and AtCg00570 and AtCg00580 and AtCg00690 and AtCg00700

936. photosystem II, EC 1.10.3.9
   2 H2O, water [chloroplast] + 4 H+, proton [chloroplast] + 4 Photon [chloroplast] + 2 Plastoquinone-9 [chloroplast] + 0.00847227 prot_G00279 [chloroplast] + 0.0043989 prot_G00287 [chloroplast] + 0.00585607 prot_G00307 [chloroplast] + 0.00411388 prot_G00566 [chloroplast] + 0.00354605 prot_G00567 [chloroplast] + 0.00863284 prot_G00585 [chloroplast] + 0.0105903 prot_G00714 [chloroplast] + 0.00334461 prot_G00915 [chloroplast] + 0.00721216 prot_G01119 [chloroplast] + 0.0170967 prot_G01589 [chloroplast] + 0.0118793 prot_G01643 [chloroplast] + 0.00884852 prot_G01678 [chloroplast] + 0.00340117 prot_G01683 [chloroplast] + 0.0266649 prot_G01705 [chloroplast] + 0.00342562 prot_P56779 [chloroplast] + 0.00150243 prot_P56781 [chloroplast] + 0.0025454 prot_P56782 [chloroplast] + 0.00239724 prot_P56790 [chloroplast] + 0.00163125 prot_P60129 [chloroplast] + 0.00139477 prot_P61839 [chloroplast] + 0.00161446 prot_P62095 [chloroplast] + 0.00152104 prot_P62100 [chloroplast] + 0.00138054 prot_P62109 [chloroplast] + 0.00172321 prot_P62113 [chloroplast] → O2, oxygen [chloroplast] + 4 H+, proton [thylakoidLumen] + 2 Plastoquinol-9 [chloroplast]
   Genes: ATTaz_0_CG10250 and ATTaz_0_CG10360 and ATTaz_0_CG10700 and ATTaz_0_CG11000 and ATTaz_0_CG11200 and ATTaz_0_1G42060 and ATTaz_0_1G59500 and ATTaz_0_1G70150 and ATTaz_0_2G13910 and ATTaz_0_2G29660 and ATTaz_0_2G29860 and ATTaz_0_3G30370 and ATTaz_0_3G46400 and ATTaz_0_4G28460 and AtCg00070 and AtCg00080 and AtCg00220 and AtCg00300 and AtCg00550 and AtCg00560 and AtCg00570 and AtCg00580 and AtCg00690 and AtCg00700

937. photosystem II, EC 1.10.3.9
   2 H2O, water [chloroplast] + 4 H+, proton [chloroplast] + 4 Photon [chloroplast] + 2 Plastoquinone-9 [chloroplast] + 0.00847227 prot_G00279 [chloroplast] + 0.0043989 prot_G00287 [chloroplast] + 0.00585607 prot_G00307 [chloroplast] + 0.00411388 prot_G00566 [chloroplast] + 0.00354605 prot_G00567 [chloroplast] + 0.00863284 prot_G00585 [chloroplast] + 0.0105903 prot_G00714 [chloroplast] + 0.00334461 prot_G00915 [chloroplast] + 0.00721216 prot_G01119 [chloroplast] + 0.00340117 prot_G01583 [chloroplast] + 0.0170967 prot_G01597 [chloroplast] + 0.0118793 prot_G01643 [chloroplast] + 0.00884852 prot_G01678 [chloroplast] + 0.0266649 prot_G01705 [chloroplast] + 0.00342562 prot_P56779 [chloroplast] + 0.00150243 prot_P56781 [chloroplast] + 0.0025454 prot_P56782 [chloroplast] + 0.00239724 prot_P56790 [chloroplast] + 0.00163125 prot_P60129 [chloroplast] + 0.00139477 prot_P61839 [chloroplast] + 0.00161446 prot_P62095 [chloroplast] + 0.00152104 prot_P62100 [chloroplast] + 0.00138054 prot_P62109 [chloroplast] + 0.00172321 prot_P62113 [chloroplast] → O2, oxygen [chloroplast] + 4 H+, proton [thylakoidLumen] + 2 Plastoquinol-9 [chloroplast]
   Genes: ATTaz_0_CG10250 and ATTaz_0_CG10360 and ATTaz_0_CG10560 and ATTaz_0_CG11080 and ATTaz_0_CG11200 and ATTaz_0_1G42060 and ATTaz_0_1G59500 and ATTaz_0_1G70150 and ATTaz_0_2G13910 and ATTaz_0_2G29660 and ATTaz_0_2G29860 and ATTaz_0_3G30370 and ATTaz_0_3G46400 and ATTaz_0_4G28460 and AtCg00070 and AtCg00080 and AtCg00220 and AtCg00300 and AtCg00550 and AtCg00560 and AtCg00570 and AtCg00580 and AtCg00690 and AtCg00700

938. photosystem II, EC 1.10.3.9
   2 H2O, water [chloroplast] + 4 H+, proton [chloroplast] + 4 Photon [chloroplast] + 2 Plastoquinone-9 [chloroplast] + 0.00847227 prot_G00279 [chloroplast] + 0.0043989 prot_G00287 [chloroplast] + 0.00585607 prot_G00307 [chloroplast] + 0.00411388 prot_G00566 [chloroplast] + 0.00354605 prot_G00567 [chloroplast] + 0.00863284 prot_G00585 [chloroplast] + 0.00334461 prot_G00915 [chloroplast] + 0.00721216 prot_G01119 [chloroplast] + 0.0106272 prot_G01304 [chloroplast] + 0.0170967 prot_G01604 [chloroplast] + 0.011025 prot_G01648 [chloroplast] + 0.00340117 prot_G01676 [chloroplast] + 0.0266649 prot_G01705 [chloroplast] + 0.0114665 prot_G01724 [chloroplast] + 0.00342562 prot_P56779 [chloroplast] + 0.00150243 prot_P56781 [chloroplast] + 0.0025454 prot_P56782 [chloroplast] + 0.00239724 prot_P56790 [chloroplast] + 0.00163125 prot_P60129 [chloroplast] + 0.00139477 prot_P61839 [chloroplast] + 0.00161446 prot_P62095 [chloroplast] + 0.00152104 prot_P62100 [chloroplast] + 0.00138054 prot_P62109 [chloroplast] + 0.00172321 prot_P62113 [chloroplast] → O2, oxygen [chloroplast] + 4 H+, proton [thylakoidLumen] + 2 Plastoquinol-9 [chloroplast]
   Genes: ATTaz_0_CG10190 and ATTaz_0_CG10310 and ATTaz_0_CG10360 and ATTaz_0_CG10850 and ATTaz_0_CG10860 and ATTaz_0_1G42060 and ATTaz_0_1G59500 and ATTaz_0_1G70150 and ATTaz_0_2G13910 and ATTaz_0_2G29660 and ATTaz_0_2G29860 and ATTaz_0_3G30370 and ATTaz_0_4G28460 and ATTaz_0_5G64940 and AtCg00070 and AtCg00080 and AtCg00220 and AtCg00300 and AtCg00550 and AtCg00560 and AtCg00570 and AtCg00580 and AtCg00690 and AtCg00700